One subsystem of 29361.42 (emmamglass/ProbioticsAndWomensHealth), a genome-scale metabolic model of Faecalimonas nexilis: 16 reactions and 23 genes.
The model file names no subsystems; reactions are grouped by the subsystem or pathway that their identifiers have in BiGG, VMH, KEGG or MetaCyc, so a group may be only a fragment of its pathway.
The model names genes by KEGG entries, such as stq:Spith_1491. These are probably homologs, not this organism's own genes.

1. Magnesium-protoporphyrin IX chelatase, EC 6.6.1.1
   ATP + Mg + Protoporphyrin + H2O <=> ADP + Phosphate + Mg-protoporphyrin IX + 3 H+  (cytosol)
   Genes: stq:Spith_1491 or mka:MK0192

2. Coproporphyrinogen-Iii:S-Adenosyl-L-Methionine Oxidoreductase(Decarboxylating), EC 1.3.98.3, 1.3.99.22
   2 S-Adenosyl-L-methionine + CoproporphyrinogenIII <=> ProtoporphyrinogenIX + 2 5'-Deoxyadenosine + 2 CO2 + 2 L-Methionine  (cytosol)
   Genes: rgn:RGna_00735 or cad:Curi_c18310 or fnf:BSQ88_07340 or bhk:B4U37_06295 or faa:HMPREF0389_01384

3. S-Adenosyl-L-methionine:precorrin-3B C17-methyltransferase, EC 2.1.1.131
   Precorrin 3B + S-Adenosyl-L-methionine <=> Precorrin 4 + S-Adenosyl-homocysteine + 2 H+  (cytosol)
   Genes: fva:FV113G1_14560

4. precorrin-3B C17-methyltransferase, EC 2.1.1.131
   Cobalt-precorrin 3 + S-Adenosyl-L-methionine <=> Cobalt-precorrin 4 + S-Adenosyl-homocysteine + H+  (cytosol)
   Genes: fva:FV113G1_14560

5. S-Adenosyl-L-Methionine:Cobalt-Precorrin-5B (C1)-Methyltransferase, EC 2.1.1.195
   Cobalt-precorrin 5B + S-Adenosyl-L-methionine <=> Cobalt-precorrin 6 + S-Adenosyl-homocysteine + H+  (cytosol)
   Genes: fpa:FPR_29210 or pth:PTH_0951 or fpr:FP2_02770

6. Coproporphyrinogen Iii Oxidase, EC 1.3.3.3
   O2 + 2 H+ + CoproporphyrinogenIII => 2 H2O + 2 CO2 + ProtoporphyrinogenIX  (cytosol)
   Genes: marf:CJ739_1416

7. Ferroxidase, Iron Ii:Oxygen Oxidoreductase, EC 1.16.3.1
   4 Fe2+ + O2 + 4 H+ <=> 4 fe3 + 2 H2O  (cytosol)
   Genes: rha:RHA1_ro02377 or cbol:CGC65_22050

8. Atp-Dependent Ferredoxin:Protochlorophyllide-A 7,8-Oxidoreductase, EC 1.18.-.-, 1.3.7.7
   Protochlorophyllide + H2O + ATP + H+ <=> Chlorophyllide + ADP + Phosphate  (cytosol)
   Genes: paa:Paes_2027 or gei:GEI7407_0687

9. ATP:cobinamide Cobeta-adenosyltransferase, EC 2.5.1.17
   Cobinamide + ATP <=> Triphosphate + Adenosyl cobinamide  (cytosol)
   Genes: rgn:RGna_06670

10. ATP:cob(I)yrinic acid-a,c-diamide Cobeta-adenosyltransferase, EC 2.5.1.17
   Cob(I)yrinate diamide + ATP <=> Adenosyl cobyrinate diamide + Triphosphate  (cytosol)
   Genes: rgn:RGna_06670

11. Atp:Cob(I)Alamin Co-Beta-Adenosyltransferase, EC 2.5.1.17
   Cbl + ATP <=> Calomide + Triphosphate  (cytosol)
   Genes: rgn:RGna_06670

12. L-threonine-O-3-phosphate carboxy-lyase, EC 4.1.1.81
   L-Threonine phosphate + H+ => (R)-1-Aminopropan-2-yl phosphate + CO2  (cytosol)
   Genes: csci:HDCHBGLK_02771

13. (S)-4-Amino-5-oxopentanoate 4,5-aminomutase, EC 5.4.3.8
   L-Glutamate1-semialdehyde <=> 5-Aminolevulinate  (cytosol)
   Genes: nah:F5544_08375

14. CobT, EC 2.4.2.21
   Dimethylbenzimidazole + Nicotinate ribonucleotide <=> alpha-Ribazole 5'-phosphate + H+ + Niacin  (cytosol)
   Genes: bpsa:BBU_1201

15. alpha-ribazole 5-phosphate phosphatase, EC 3.1.3.73
   H2O + alpha-Ribazole 5'-phosphate => alpha-Ribazole + Phosphate  (cytosol)
   Genes: bpb:bpr_I1985 or thep:DYI95_010310

16. Anaerobic Cobalt Chelatase, EC 4.99.1.3
   Co2+ + Sirohydrochlorin <=> Cobalt-precorrin 2 + 2 H+  (cytosol)
   Genes: kal:KALB_1452

Subsystem: Porphyrin and chlorophyll metabolism